acyl-CoA conversion in an organism or community that the file does not name
Subsystem of complete metabolite info (LewisLabUCSD/celegans_reconciliation), a genome-scale metabolic model of an organism or community that the file does not name. It holds 16 reactions.

reaction | equation | compartment | EC | gene rule | PMID
RXN909_230_m | stearoyl-CoA → an acyl-CoA | cytosol | - | - | -
RXN909_216_m | crotonyl-CoA ⇌ an acyl-CoA | cytosol | - | - | -
RXN909_216_c | crotonyl-CoA [nucleus] ⇌ an acyl-CoA [cytosol] | several | - | - | -
RXN909_217_m | hexanoyl-CoA ⇌ an acyl-CoA | cytosol | - | - | -
RXN909_217_c | hexanoyl-CoA [nucleus] ⇌ an acyl-CoA [cytosol] | several | - | - | -
RXN909_215_m | butyryl-CoA ⇌ an acyl-CoA | cytosol | - | - | -
RXN909_215_c | butyryl-CoA ⇌ an acyl-CoA | cytosol | - | - | -
RXN909_230_c | stearoyl-CoA → an acyl-CoA | cytosol | - | - | -
RXN909_227_m | lauroyl-CoA → an acyl-CoA | cytosol | - | - | -
RXN909_229_c | palmitoyl-CoA [nucleus] → an acyl-CoA [cytosol] | several | - | - | -
RXN909_229_m | palmitoyl-CoA → an acyl-CoA | cytosol | - | - | -
RXN909_227_c | lauroyl-CoA [extracellular space] → an acyl-CoA [cytosol] | several | - | - | -
RXN909_231_c | myristoyl-CoA [extracellular space] → an acyl-CoA [cytosol] | several | - | - | -
RXN909_231_m | myristoyl-CoA → an acyl-CoA | cytosol | - | - | -
RXN909_228_c | octanoyl-CoA [mitochondrion] → an acyl-CoA [cytosol] | several | - | - | -
RXN909_228_m | octanoyl-CoA [nucleus] → an acyl-CoA [cytosol] | several | - | - | -